Pyrimidine metabolism in Zoogloea sp. LCSB751
Subsystem of 1965277.0 (lanl/friendlyNets), a genome-scale metabolic model of Zoogloea sp. LCSB751. It holds 39 reactions and 28 genes.
The model file names no subsystems; reactions are grouped by the subsystem or pathway that their identifiers have in BiGG, VMH, KEGG or MetaCyc, so a group may be only a fragment of its pathway.

1. ATP:2'-deoxy-5-hydroxymethylcytidine-5'-diphosphate phosphotransferase, EC 2.7.4.6
   2'-Deoxy-5-hydroxymethylcytidine-5'-diphosphate + ATP => 2'-Deoxy-5-hydroxymethylcytidine-5'-triphosphate + ADP  (cytosol)
   Genes: WP_079434932.1

2. 2'-Deoxycytidine 5'-monophosphate phosphohydrolase, EC 3.1.3.-, 3.1.3.5
   dCMP + H2O => Deoxycytidine + Phosphate  (cytosol)
   Genes: WP_079433490.1 or WP_079434243.1 or WP_173862715.1 or WP_079433040.1

3. UDP-glucose glucophosphohydrolase, EC 3.6.1.45, 3.6.1.8, 3.6.1.9
   H2O + UDP-glucose => Glucose-1-phosphate + 2 H+ + UMP  (cytosol)
   Genes: WP_173862715.1

4. Uridine 5'-monophosphate phosphohydrolase, EC 3.1.3.5
   H2O + UMP => Uridine + Phosphate  (cytosol)
   Genes: WP_079433490.1 or WP_079434243.1 or WP_173862715.1 or WP_079433040.1

5. ATP:UMP phosphotransferase, EC 2.7.4.14, 2.7.4.22, 2.7.4.4
   ATP + H+ + UMP <=> ADP + UDP  (cytosol)
   Genes: WP_079433509.1

6. Orotidine-5'-phosphate:diphosphate phospho-alpha-D-ribosyl-transferase, EC 2.4.2.10
   PRPP + Orotate => PPi + H+ + Orotidylic acid  (cytosol)
   Genes: WP_079434555.1

7. orotidine-5'-phosphate carboxy-lyase (UMP-forming), EC 4.1.1.23
   Orotidylic acid + H+ => UMP + CO2  (cytosol)
   Genes: WP_079435713.1

8. (S)-Dihydroorotate amidohydrolase, EC 3.5.2.3
   H2O + S-Dihydroorotate <=> N-Carbamoyl-L-aspartate + H+  (cytosol)
   Genes: WP_079435861.1 or WP_079432779.1

9. 2',3'-Cyclic CMP 3'-nucleotidohydrolase, EC 3.1.4.16
   2',3'-Cyclic CMP + H2O => 3'-CMP + H+  (cytosol)
   Genes: WP_254050804.1

10. Cytidine-5'-monophosphate phosphohydrolase, EC 3.1.3.5, 3.1.3.91
   H2O + CMP => Phosphate + Cytidine  (cytosol)
   Genes: WP_079433040.1 or WP_079434243.1 or WP_173862715.1 or WP_079433490.1

11. 2',3'-Cyclic UMP 3'-nucleotidohydrolase, EC 3.1.4.16
   2',3'-Cyclic UMP + H2O => 3'-UMP + H+  (cytosol)
   Genes: WP_254050804.1

12. 5-Methylcytosine aminohydrolase, EC 3.5.4.1
   5-Methylcytosine + H2O + H+ => Thymine + NH3  (cytosol)
   Genes: WP_079435928.1

13. hydrogen-carbonate:L-glutamine amido-ligase (ADP-forming, carbamate-phosphorylating), EC 6.3.5.5
   H2O + 2 ATP + L-Glutamine + H2CO3 => 2 ADP + Phosphate + L-Glutamate + 2 H+ + Carbamoylphosphate  (cytosol)
   Genes: WP_079433633.1 and WP_079433634.1

14. Carbamoyl-phosphate:L-aspartate carbamoyltransferase, EC 2.1.3.2
   L-Aspartate + Carbamoylphosphate => Phosphate + H+ + N-Carbamoyl-L-aspartate  (cytosol)
   Genes: WP_079435862.1

15. Cytidine-5'-monophosphate phosphoribohydrolase, EC 3.2.2.10
   H2O + CMP <=> ribose-5-phosphate + Cytosine  (cytosol)
   Genes: WP_079435396.1

16. Cytosine aminohydrolase, EC 3.5.4.1
   Cytosine + H2O + H+ => Uracil + NH3  (cytosol)
   Genes: WP_079435928.1

17. UMP:diphosphate phospho-alpha-D-ribosyltransferase, EC 2.4.2.9
   Uracil + PRPP => PPi + H+ + UMP  (cytosol)
   Genes: WP_079435863.1 and WP_079435930.1

18. uracil,FMNH2:oxygen oxidoreductase (uracil hydroxylating, ring-opening), EC 1.14.99.46
   O2 + Uracil + FMNH2 => (2Z)-3-(carbamoylamino)prop-2-eneperoxoic acid + FMN  (cytosol)

19. R09981
   NADH + (2Z)-3-(carbamoylamino)prop-2-eneperoxoic acid => H2O + NAD + (2Z)-3-(carbamoylamino)prop-2-enoate  (cytosol)

20. Ureidoacrylate amidohydrolase, EC 3.5.1.110
   (2Z)-3-(carbamoylamino)prop-2-enoate + H2O => (2Z)-3-aminoprop-2-enoate + H+ + Carbamate  (cytosol)

21. R09983, EC 3.5.1.-
   H2O + H+ + (2Z)-3-aminoprop-2-enoate => NH3 + 3-Oxopropanoate  (cytosol)

22. ATP:CDP phosphotransferase, EC 2.7.4.6
   ATP + CDP <=> ADP + CTP  (cytosol)
   Genes: WP_079434932.1

23. CTP aminohydrolase, EC 3.5.4.13
   H2O + CTP + H+ => NH3 + UTP  (cytosol)
   Genes: WP_079435687.1

24. UTP:L-glutamine amido-ligase (ADP-forming), EC 6.3.4.2
   H2O + ATP + L-Glutamine + UTP => ADP + Phosphate + L-Glutamate + CTP + 2 H+  (cytosol)
   Genes: WP_079435037.1

25. UTP:ammonia ligase(ADP-forming), EC 6.3.4.2
   ATP + NH3 + UTP => ADP + Phosphate + CTP + 2 H+  (cytosol)
   Genes: WP_079435037.1

26. ATP:UDP phosphotransferase, EC 2.7.4.6
   ATP + UDP <=> ADP + UTP  (cytosol)
   Genes: WP_079434932.1

27. ATP:dCDP phosphotransferase, EC 2.7.4.6
   dCDP + ATP <=> dCTP + ADP  (cytosol)
   Genes: WP_079434932.1

28. dCTP aminohydrolase, EC 3.5.4.13
   H2O + H+ + dCTP => NH3 + dUTP  (cytosol)
   Genes: WP_079435687.1

29. ATP:dUDP phosphotransferase, EC 2.7.4.6
   dUDP + ATP <=> dUTP + ADP  (cytosol)
   Genes: WP_079434932.1

30. dUTP nucleotidohydrolase, EC 3.6.1.19, 3.6.1.23
   H2O + dUTP => PPi + 2 H+ + dUMP  (cytosol)
   Genes: WP_079433364.1

31. ATP:dUMP phosphotransferase, EC 2.7.4.4, 2.7.4.9
   dUMP + ATP + H+ <=> ADP + dUDP  (cytosol)
   Genes: WP_254051029.1

32. 2'-Deoxyuridine 5'-monophosphate phosphohydrolase, EC 3.1.3.5
   H2O + dUMP => Deoxyuridine + Phosphate  (cytosol)
   Genes: WP_079433490.1 or WP_079433040.1 or WP_079434243.1 or WP_173862715.1 or WP_079433040.1

33. 5,10-Methylenetetrahydrofolate:dUMP C-methyltransferase, EC 2.1.1.45
   5-10-Methylenetetrahydrofolate + dUMP => dTMP + Dihydrofolate  (cytosol)
   Genes: WP_079435639.1

34. Thymidylate 5'-phosphohydrolase, EC 3.1.3.35, 3.1.3.5
   dTMP + H2O => Phosphate + Thymidine  (cytosol)
   Genes: WP_079433040.1 or WP_079433490.1 or WP_079434243.1 or WP_173862715.1

35. ATP:dTMP phosphotransferase, EC 2.7.4.12, 2.7.4.13, 2.7.4.9
   ATP + H+ + dTMP <=> ADP + dTDP  (cytosol)
   Genes: WP_254051029.1

36. ATP:dTDP phosphotransferase, EC 2.7.4.6
   ATP + dTDP <=> ADP + TTP  (cytosol)
   Genes: WP_079434932.1

37. 2'-Deoxycytidine diphosphate:oxidized-thioredoxin 2'-oxidoreductase, EC 1.17.4.1
   CDP + trdrd => H2O + dCDP + trdox  (cytosol)
   Genes: WP_079437354.1 or WP_216820065.1 or WP_216820014.1

38. NADPH:oxidized-thioredoxin oxidoreductase, EC 1.6.4.5, 1.8.1.9
   NADPH + H+ + trdox <=> NADP + trdrd  (cytosol)
   Genes: WP_079437519.1 or WP_079435022.1

39. 2'-Deoxyuridine 5'-diphosphate:oxidized-thioredoxin 2'-oxidoreductase, EC 1.17.4.1
   UDP + trdrd => H2O + dUDP + trdox  (cytosol)
   Genes: WP_079437354.1 or WP_216820065.1 or WP_216820014.1

Genes: WP_079434932.1, WP_079433490.1, WP_079434243.1, WP_173862715.1, WP_079433040.1, WP_079435713.1, WP_079435928.1, WP_079434555.1, WP_079435861.1, WP_079432779.1, WP_254050804.1, WP_079435863.1, WP_079435930.1, WP_079435037.1, WP_079435862.1, WP_079435687.1, WP_079433633.1, WP_079433634.1, WP_254051029.1, WP_079435396.1, WP_079437354.1, WP_216820065.1, WP_216820014.1, WP_079433509.1, WP_079433364.1, WP_079437519.1, WP_079435022.1, WP_079435639.1